One subsystem of BPE_RA4 (Devlin-Moyer/macaw), a genome-scale metabolic model of an organism or community that the file does not name: 23 reactions and 19 genes.

1. 5-aminolevulinate hydro-lyase (adding 5-aminolevulinate and cyclizing; porphobilinogen-forming), EC 4.2.1.24
   2 5-Aminolevulinate <-> 2 H2O + Porphobilinogen  (system)
   Genes: BP3648

2. porphobilinogen:(4-[2-carboxyethyl]-3-[carboxymethyl]pyrrol-2-yl)methyltransferase (hydrolysing);, EC 2.5.1.61
   H2O + 4 Porphobilinogen <-> 4 Ammonia + Hydroxymethylbilane  (system)
   Genes: BP2537

3. Hydroxymethylbilane hydro-lyase(cyclizing), EC 4.2.1.75
   Hydroxymethylbilane <-> H2O + Uroporphyrinogen III  (system)
   Genes: BP2536 or BP2535

4. S-adenosyl-L-methionine:uroporphyrin-III C-methyltransferase, EC 2.1.1.107
   2 S-Adenosyl-L-methionine + Uroporphyrinogen III <-> 2 S-Adenosyl-L-homocysteine + Precorrin 2  (system)
   Genes: BP2536 or BP1055 or BP2535

5. S-Adenosyl-L-methionine:uroporphyrin-III C-methyltransferase, EC 1.3.1.76
   NAD+ + Precorrin 2 <-> NADH + H+ + Sirohydrochlorin  (system)
   Genes: BP1055

6. S-Adenosyl-L-methionine:uroporphyrin-III C-methyltransferase, EC 4.99.1.4
   2 H+ + Siroheme <-> Sirohydrochlorin + Fe2+  (system)
   Genes: BP1055

7. Fe(II):oxygen oxidoreductase;, EC 1.16.3.1
   Oxygen + 4 H+ + 4 Fe2+ -> 2 H2O + 4 Fe3+  (system)
   Genes: BP0174 or BP0546

8. protoheme ferro-lyase (protoporphyrin-forming), EC 4.99.1.1
   Protoporphyrin + Fe2+ <-> Heme + 2 H+  (system)
   Genes: BP2503

9. protoheme IX farnesyltransferase, EC 2.5.1.-
   H2O + Heme + trans,trans-Farnesyl diphosphate <-> Diphosphate + Heme O  (system)
   Genes: BP3735

10. rxn05121
   Heme O <-> Heme A  (system)
   Genes: BP3736

11. protoheme,hydrogen-donor:oxygen oxidoreductase (delta-methene-oxidizing, hydroxylating), EC 1.14.99.48
   4 Oxygen + 5 Reduced acceptor + Heme -> 4 H2O + 5 Acceptor + Formaldehyde + Fe2+ + 5-Oxo-delta-bilirubin  (system)
   Genes: BP0343

12. Fe-coproporphyrin-III ferro-lyase (coproporphyrin-III-forming), EC 4.99.1.9
   2 H+ + Fe-coproporphyrin III <-> Coproporphyrin III + Fe2+  (system)
   Genes: BP2503

13. Uroporphyrinogen-III carboxy-lyase, EC 4.1.1.37
   Uroporphyrinogen III <-> 4 CO2 + Coproporphyrinogen III  (system)
   Genes: BP3291

14. Coproporphyrinogen:oxygen oxidoreductase(decarboxylating), EC 1.3.3.3
   Oxygen + Coproporphyrinogen III <-> 2 H2O + 2 CO2 + Protoporphyrinogen IX  (system)
   Genes: BP2310

15. coproporphyrinogen-III:S-adenosyl-L-methionine oxidoreductase(decarboxylating), EC 1.3.98.3
   2 S-Adenosyl-L-methionine + Coproporphyrinogen III <-> 2 CO2 + 2 L-Methionine + Protoporphyrinogen IX + 2 5'-Deoxyadenosine  (system)
   Genes: BP1595

16. ATP:cob(I)alamin Co-beta-adenosyltransferase, EC 2.5.1.17
   ATP + Cob(I)alamin <-> Cobamide coenzyme + Triphosphate  (system)
   Genes: BP3090

17. ATP:cob(I)yrinic acid-a,c-diamide Cobeta-adenosyltransferase, EC 2.5.1.17
   ATP + Cob(I)yrinate a,c diamide <-> Triphosphate + Adenosyl cobyrinate a,c diamide  (system)
   Genes: BP3090

18. (S)-4-Amino-5-oxopentanoate 4,5-aminomutase, EC 5.4.3.8
   5-Aminolevulinate <-> (S)-4-Amino-5-oxopentanoate  (system)
   Genes: BP0315

19. L-glutamate-semialdehyde: NADP+ oxidoreductase(L-glutamyl-tRNA(Glu)-forming), EC 1.2.1.70
   NADPH + H+ + L-Glutamyl-tRNA(Glu) <-> NADP+ + tRNA(Glu) + (S)-4-Amino-5-oxopentanoate  (system)
   Genes: BP0677

20. L-glutamate:tRNA(Glu) ligase (AMP-forming), EC 6.1.1.17, 6.1.1.24
   ATP + L-Glutamate + tRNA(Glu) <-> Diphosphate + AMP + L-Glutamyl-tRNA(Glu)  (system)
   Genes: BP2978

21. Bilirubin:oxygen oxidoreductase, EC 1.3.3.5
   Oxygen + 2 Bilirubin <-> 2 H2O + 2 Biliverdin  (system)
   Genes: BP3315

22. Uroporphyrinogen I carboxy-lyase, EC 4.1.1.37
   Uroporphyrinogen I <-> 4 CO2 + Coproporphyrinogen I  (system)
   Genes: BP3291

23. ATP:cobinamide Cobeta-adenosyltransferase, EC 2.5.1.17
   ATP + Cobinamide -> Triphosphate + Adenosyl cobinamide  (system)
   Genes: BP3090

Subsystem: Porphyrin and chlorophyll metabolism